A KEGG organism pathway
Organism: Staphylococcus aureus subsp. aureus ST228/18583 (MRSA) (Prokaryotes > Bacteria > Bacilli > Staphylococcus)
Genes are placed on KEGG's reference pathway by orthology. The organism may not use every step.

Genes
  SAI8T7_SSU-rRNA (SAI8T7_1003540): SSU ribosomal RNA [K01977]
  SAI8T7_SSU-rRNA (SAI8T7_1003910): SSU ribosomal RNA [K01977]
  SAI8T7_SSU-rRNA (SAI8T7_1014060): SSU ribosomal RNA [K01977]
  SAI8T7_SSU-rRNA (SAI8T7_1015150): SSU ribosomal RNA [K01977]
  SAI8T7_SSU-rRNA (SAI8T7_1016050): SSU ribosomal RNA [K01977]
  rpsA (SAI8T7_1010680): 30S ribosomal protein S1 [K02945]
  rpsB (SAI8T7_1009000): 30S ribosomal protein S2 [K02967]
  rpsC (SAI8T7_1016580): 30S ribosomal protein S3 [K02982]
  rpsD (SAI8T7_1012570): 30S ribosomal protein S4 [K02986]
  rpsE (SAI8T7_1016540): 30S ribosomal protein S5 [K02988]
  rpsG (SAI8T7_1004160): 30S ribosomal protein S7 [K02992]
  rplA (SAI8T7_1004110): 50S ribosomal protein L1 [K02863]
  rplB (SAI8T7_1016590): 50S ribosomal protein L2 [K02886]
  rplC (SAI8T7_1016610): 50S ribosomal protein L3 [K02906]
  rplD (SAI8T7_1016600): 50S ribosomal protein L4 [K02926]
  rplE (SAI8T7_1016560): 50S ribosomal protein L5 [K02931]
  rplF (SAI8T7_1016550): 50S ribosomal protein L6 [K02933]
  rplJ (SAI8T7_1004120): 50S ribosomal protein L10 [K02864]
  rplY (SAI8T7_1003710): 50S ribosomal protein L25 [K02897]

The pathway described above: Ribosome - Staphylococcus aureus subsp. aureus ST228/18583 (MRSA)
KEGG pathway sauy03010
Class: Genetic Information Processing > Translation
